One subsystem of Gut microbiome atlas model msp_0135, a genome-scale metabolic model of [Clostridium] clostridioforme 2 (metagenomic species pangenome msp_0135): 17 reactions.
The model file names no subsystems; reactions are grouped by the subsystem or pathway that their identifiers have in BiGG, VMH, KEGG or MetaCyc, so a group may be only a fragment of its pathway.

1. L-serine ammonia-lyase, EC 4.2.1.13, 4.3.1.15, 4.3.1.17, 4.3.1.19
   L-Serine → NH3 + Pyruvate  (cytosol)

2. ATP:L-aspartate 4-phosphotransferase, EC 2.7.2.4
   ATP + L-Aspartate + H+ ⇌ ADP + 4-Phospho-L-aspartate  (cytosol)

3. L-Aspartate-4-semialdehyde:NADP+ oxidoreductase (phosphorylating), EC 1.2.1.11
   NADP + Phosphate + L-Aspartate4-semialdehyde ⇌ NADPH + 4-Phospho-L-aspartate  (cytosol)

4. Sarcosine:oxygen oxidoreductase (demethylating), EC 1.5.3.1
   H2O + O2 + Sarcosine → H2O2 + Glycine + Formaldehyde  (cytosol)

5. Glycine:2-oxoglutarate aminotransferase, EC 2.6.1.4
   2-Oxoglutarate + Glycine ⇌ L-Glutamate + Glyoxalate  (cytosol)

6. L-2,4-diaminobutyrate:2-oxoglutarate 4-aminotransferase, EC 2.6.1.76
   L-Glutamate + L-Aspartate4-semialdehyde ⇌ 2-Oxoglutarate + L-2,4-Diaminobutyrate  (cytosol)

7. L-2,4-diaminobutanoate carboxy-lyase, EC 4.1.1.86
   H+ + L-2,4-Diaminobutyrate → CO2 + 1,3-Propanediamine  (cytosol)

8. L-Cystathionine Lysteine-lyase (deaminating), EC 4.4.1.1
   H2O + Cystathionine ⇌ NH3 + L-Cysteine + 2-Oxobutyrate  (cytosol)

9. D-Glycerate:NADP+ 2-oxidoreductase, EC 1.1.1.26, 1.1.1.29, 1.1.1.81
   NADH + H+ + Hydroxypyruvate → NAD + Glycerate  (cytosol)

10. L-Threonine:NAD+ oxidoreductase, EC 1.1.1.103
   NADH + H+ + L-2-Amino-acetoacetate → NAD + L-Threonine  (cytosol)

11. L-threonine ammonia-lyase, EC 4.3.1.19
   L-Threonine → NH3 + 2-Oxobutyrate  (cytosol)

12. 3-Phospho-D-glycerate:NAD+ 2-oxidoreductase, EC 1.1.1.95
   NADH + H+ + 3-Phosphonooxypyruvate → NAD + 3-Phosphoglycerate  (cytosol)

13. ATP:L-homoserine O-phosphotransferase, EC 2.7.1.39
   ATP + L-Homoserine → ADP + O-Phospho-L-homoserine  (cytosol)

14. O-Phospho-L-homoserine phospho-lyase (adding water), EC 4.2.3.1, 4.2.99.2
   H2O + O-Phospho-L-homoserine → Phosphate + H+ + L-Threonine  (cytosol)

15. L-Serine hydro-lyase (adding indoleglycerol-phosphate), EC 4.2.1.20
   L-Serine + Indoleglycerol phosphate → H2O + L-Tryptophan + Glyceraldehyde3-phosphate  (cytosol)

16. S-aminomethyldihydrolipoylprotein:(6S)-tetrahydrofolate, EC 2.1.2.10
   Tetrahydrofolate + S-Aminomethyldihydrolipoylprotein ⇌ NH3 + 5-10-Methylenetetrahydrofolate + Dihydrolipolprotein  (cytosol)

17. dihydrolipoylprotein:NAD+ oxidoreductase, EC 1.8.1.4
   NAD + Dihydrolipolprotein ⇌ NADH + H+ + Lipoylprotein  (cytosol)

Subsystem: Glycine, serine and threonine metabolism